AGORA2 Enterococcus faecalis ERV41: Vitamin B6 metabolism
Organism: Enterococcus faecalis ERV41
6 reactions and 7 genes.

- H2O + O-Phospho-4-hydroxy-L-threonine -> 4-Hydroxy-L-threonine + phosphate in the cytosol. 4-Hydroxy-L-threonine synthase (EC 4.2.3.1), encoded by HMPREF1334_RS13765 or WP_002368976.1.
- 4-Hydroxy-L-threonine + H+ <-> 3-Aminopropane-1,2-diol + CO2 in the cytosol. 4-Hydroxy-L-threonine decarboxylase, encoded by WP_002355939.1.
- 4-Phospho-D-erythronate + NAD+ <-> H+ + NADH + 2-Oxo-3-hydroxy-4-phosphobutanoate in the cytosol. Erythronate 4-phosphate (4per) dehydrogenase (EC 1.1.1.290), encoded by 1134791.3.2158_4.peg or 1134791.3.2881_4.peg.
- ATP + Pyridoxamine -> ADP + H+ + Pyridoxamine 5-phosphate in the cytosol. Pyridoxamine Kinase (EC 2.7.1.35), encoded by HMPREF1334_RS13760 or WP_002356734.1.
- ATP + Pyridoxal -> ADP + H+ + Pyridoxal 5-phosphate in the cytosol. Pyridoxal Kinase (EC 2.7.1.35), encoded by WP_002356734.1 or HMPREF1334_RS13760.
- ATP + Pyridoxine -> ADP + H+ + Pyridoxine 5-phosphate in the cytosol. Pyridoxine Kinase (EC 2.7.1.35), encoded by HMPREF1334_RS13760 or WP_002356734.1.